One subsystem of AGORA2 Staphylococcus aureus subsp aureus ECT R 2, a genome-scale metabolic model of Staphylococcus aureus subsp aureus ECT R 2, version 2.01: 8 reactions and 8 genes.

1. 4-hydroxy-tetrahydrodipicolinate synthase
   L-Aspartate 4-semialdehyde + Pyruvate ⇌ 4-hydroxy-tetrahydrodipicolinate + Water + proton  (cytosol)
   Genes: 889933.4.1230.peg

2. 4-hydroxy-tetrahydrodipicolinate reductase
   4-hydroxy-tetrahydrodipicolinate + proton + Nicotinamide adenine dinucleotide - reduced ⇌ Water + Nicotinamide adenine dinucleotide + 2,3,4,5-Tetrahydrodipicolinate  (cytosol)
   Genes: 889933.4.1231.peg

3. L,L-diaminopimelate aminotransferase (irreversible)
   L-glutamate + Water + proton + 2,3,4,5-Tetrahydrodipicolinate → LL-2,6-Diaminoheptanedioate + 2-Oxoglutarate  (cytosol)
   Genes: 889933.4.1232.peg

4. diaminopimelate epimerase, EC 5.1.1.7
   LL-2,6-Diaminoheptanedioate ⇌ meso-2,6-Diaminoheptanedioate  (cytosol)
   Genes: ECTR2_RS06655

5. diaminopimelate decarboxylase, EC 4.1.1.20
   meso-2,6-Diaminoheptanedioate + proton → Carbon dioxide + L-lysine  (cytosol)
   Genes: 889933.4.1501_21.peg

6. lysine decarboxylase, EC 4.1.1.18
   proton + L-lysine → 1,5-Diaminopentane + Carbon dioxide  (cytosol)
   Genes: ECTR2_RS02225

7. Acetyl-L,L-diaminopimelate aminotransferase, EC 2.6.1.-
   2-Oxoglutarate + N6-Acetyl-LL-2,6-diaminoheptanedioate ⇌ N Acetyl L 2 amino 6 oxopimelate + L-glutamate  (cytosol)
   Genes: 889933.4.1233.peg

8. N-acetyl-L,L-diaminopimelate deacetylase irreversible
   Water + N6-Acetyl-LL-2,6-diaminoheptanedioate → LL-2,6-Diaminoheptanedioate + Acetate  (cytosol)
   Genes: 889933.4.1234_18.peg

Subsystem: Lysine metabolism